One subsystem of Serratia_marcescens_subsp__marcescens_ATCC_13880_SEED_model (auz107/DS_Lab), a genome-scale metabolic model of Serratia marcescens: 12 reactions and 10 genes.
The model file names no subsystems; reactions are grouped by the subsystem or pathway that their identifiers have in BiGG, VMH, KEGG or MetaCyc, so a group may be only a fragment of its pathway.

1. ATP:pantothenate 4'-phosphotransferase, EC 2.7.1.33
   ATP + PAN ⇌ 4-phosphopantothenate + ADP  (cytosol_0)
   Genes: kb|g.242798.CDS.142

2. phosphopantothenate-cysteine ligase, EC 6.3.2.5
   L-Cysteine + 4-phosphopantothenate + CTP → PPi + (R)-4'-Phosphopantothenoyl-L-cysteine + CMP  (cytosol_0)
   Genes: kb|g.242798.CDS.1163

3. N-[(R)-4'-Phosphopantothenoyl]-L-cysteine carboxy-lyase, EC 4.1.1.36
   H+ + (R)-4'-Phosphopantothenoyl-L-cysteine → CO2 + Phosphopantetheine  (cytosol_0)
   Genes: kb|g.242798.CDS.1163 and kb|g.242798.CDS.1163

4. ATP:pantetheine-4'-phosphate adenylyltransferase, EC 2.7.7.3
   ATP + Phosphopantetheine ⇌ Dephospho-CoA + PPi  (cytosol_0)
   Genes: kb|g.242798.CDS.1484

5. ATP:dephospho-CoA 3'-phosphotransferase, EC 2.7.1.24
   Dephospho-CoA + ATP → CoA + ADP  (cytosol_0)
   Genes: kb|g.242798.CDS.735

6. 4 Phosphopantothenate L cysteine ligase, EC 6.3.2.5
   ATP + L-Cysteine + 4-phosphopantothenate → AMP + PPi + (R)-4'-Phosphopantothenoyl-L-cysteine  (cytosol_0)
   Genes: kb|g.242798.CDS.1163

7. 2,3-Dihydroxy-3-methylbutanoate:NADP+ oxidoreductase (isomerizing), EC 1.1.1.86
   H+ + ALCTT + NADPH ⇌ NADP + 2,3-Dihydroxy-isovalerate  (cytosol_0)
   Genes: kb|g.242798.CDS.1908

8. 2,3-Dihydroxy-3-methylbutanoate hydro-lyase, EC 4.2.1.9
   2,3-Dihydroxy-isovalerate → 3-Methyl-2-oxobutanoate + H2O  (cytosol_0)
   Genes: kb|g.242798.CDS.1877

9. 5,10-Methylenetetrahydrofolate:3-methyl-2-oxobutanoate, EC 2.1.2.11
   3-Methyl-2-oxobutanoate + H2O + 5-10-Methylenetetrahydrofolate ⇌ 2-Dehydropantoate + Tetrahydrofolate  (cytosol_0)
   Genes: kb|g.242798.CDS.1763

10. Pantoate NADP 2 oxidoreductase, EC 1.1.1.169
   NADP + Pantoate ⇌ H+ + 2-Dehydropantoate + NADPH  (cytosol_0)
   Genes: kb|g.242798.CDS.4584 or kb|g.242798.CDS.1908

11. [Acyl-carrier-protein] 4'-pantetheine-phosphohydrolase, EC 3.1.4.14
   ACP + H2O → apo-ACP + Phosphopantetheine  (cytosol_0)
   Genes: kb|g.242798.CDS.4778

12. CoA:apo-[acyl-carrier-protein] pantetheinephosphotransferase, EC 2.7.8.7
   apo-ACP + CoA ⇌ ACP + Adenosine 3-5-bisphosphate  (cytosol_0)
   Genes: kb|g.242798.CDS.2440

Subsystem: Pantothenate and CoA biosynthesis